One subsystem of Path2Models BMID000000141745, a genome-scale metabolic model of Microcystis aeruginosa (strain NIES-843): 11 reactions and 9 genes.
The model assigns no subsystems; reactions are grouped by the KEGG pathway of their KEGG reaction, so a group may be only a fragment of its pathway. Arrows are two-way because the pipeline did not curate directions.

reaction | equation | compartment | EC | gene rule | PMID
Hydrogen selenide:NADP+ oxidoreductase | 2 H(+) + 3 H2O + 3 NADP(+) + hydrogen selenide ⇌ 5 H(+) + selenous acid + 3 NADPH | intracellular | 1.8.1.2, 1.8.1.9 | MAE_52800 | -
R09367 | H(+) + selenous acid + 4 glutathione ⇌ glutathione disulfide(2-) + 3 H2O + selenodiglutathione(2-) | intracellular | - | - | -
L-selenocysteine selenide-lyase (L-alanine-forming) | H(+) + L-alanine zwitterion + an oxidized electron acceptor + hydrogen selenide ⇌ AH2 + L-selenocysteine zwitterion | intracellular | 4.4.1.16 | MAE_13900 or MAE_23060 | -
ATP:selenate adenylyltransferase | 2 H(+) + selenic acid + ATP ⇌ 2 H(+) + diphosphate(3-) + adenosine 5'-phosphoselenate | intracellular | 2.7.7.4 | MAE_17390 or MetaCyc_GHO8_1744_MONOMER | -
Selenomethionine:tRNAMet ligase (AMP-forming) | diphosphate(3-) + AMP + Sem-tRNA(Met) ⇌ L-selenomethionine + ATP + tRNA(Met) | intracellular | 6.1.1.10 | MAE_42850 | -
5-methyltetrahydropteroyltri-L-glutamate:L-selenohomocysteine Se-methyltransferase | 5 H(+) + L-selenomethionine + tetrahydropteroyltri-L-glutamate(4-) ⇌ 5 H(+) + selenohomocysteine + 5-methyltetrahydropteroyltri-L-glutamate(4-) | intracellular | 2.1.1.13, 2.1.1.14 | MAE_21380 | -
Selenocystathionine L-homocysteine-lyase (deaminating) | 2 H(+) + NH4(+) + pyruvate + selenohomocysteine ⇌ 2 H(+) + L-selenocystathionine + H2O | intracellular | 4.4.1.8 | MetaCyc_GHO8_4863_MONOMER | -
Se-methyl-L-selenocysteine methaneselenol-lyase (deaminating; pyruvate-forming) | H2O + Se-methyl-L-selenocysteine zwitterion ⇌ NH4(+) + pyruvate + methylselenol | intracellular | 4.4.1.16 | MAE_13900 or MAE_23060 | -
methaneselenol:NADP+ oxidoreductase | 2 H2O + 2 NADP(+) + methylselenol ⇌ 2 H(+) + Methylselenic acid + 2 NADPH | intracellular | 1.8.1.9 | MAE_52800 | -
selenophosphate:L-seryl-tRNASec selenium transferase | H(+) + phosphate + L-selenocysteinyl-tRNA(Sec) ⇌ selenophosphate + L-seryl-tRNA(Sec) | intracellular | 2.9.1.1 | - | -
ATP:selenide, water phosphotransferase | H2O + ATP + hydrogen selenide ⇌ H(+) + selenophosphate + AMP + phosphate | intracellular | 2.7.9.3 | MetaCyc_GHO8_5046_MONOMER | -

Subsystem: Selenocompound metabolism